One subsystem of GCA_030284685.1 (dienerlab/2026_strain_course), a genome-scale metabolic model of an organism or community that the file does not name: 19 reactions and 5 genes.

reaction | equation | compartment | EC | gene rule | PMID
diphosphate:D-fructose-6-phosphate 1-phosphotransferase | PPi + D-fructose-6-phosphate => Phosphate + H+ + D-fructose-1,6-bisphosphate | cytosol | 2.7.1.90 | JASUZV010000012_1_24 | -
D-fructose-1,6-bisphosphate D-glyceraldehyde-3-phosphate-lyase (glycerone-phosphate-forming) | D-fructose-1,6-bisphosphate <=> Glycerone-phosphate + Glyceraldehyde3-phosphate | cytosol | 4.1.2.13 | JASUZV010000009_1_113 | -
Sedoheptulose 1,7-bisphosphate D-glyceraldehyde-3-phosphate-lyase | Sedoheptulose 1,7-bisphosphate <=> Glycerone-phosphate + D-Erythrose4-phosphate | cytosol | 4.1.2.13 | JASUZV010000009_1_113 | -
D-Fructose 1-phosphate D-glyceraldehyde-3-phosphate-lyase | D-fructose-1-phosphate <=> Glycerone-phosphate + D-Glyceraldehyde | cytosol | 4.1.2.13 | JASUZV010000009_1_113 | -
beta-D-fructose-1,6-bisphosphate D-glyceraldehyde-3-phosphate-lyase (glycerone-phosphate-forming) | 1,6-di-O-phosphonato-beta-D-fructofuranose <=> Glycerone-phosphate + Glyceraldehyde3-phosphate | cytosol | 4.1.2.13 | JASUZV010000009_1_113 | -
D-Fructose 6-phosphate:D-glyceraldehyde-3-phosphate glycolaldehyde transferase | D-fructose-6-phosphate + Glyceraldehyde3-phosphate <=> D-Xylulose5-phosphate + D-Erythrose4-phosphate | cytosol | 2.2.1.1 | JASUZV010000006_1_80 | -
D-Ribulose-5-phosphate 3-epimerase | D-Ribulose5-phosphate <=> D-Xylulose5-phosphate | cytosol | 5.1.3.1 | JASUZV010000004_1_166 | -
Sedoheptulose-7-phosphate:D-glyceraldehyde-3-phosphate glycolaldehyde transferase | Glyceraldehyde3-phosphate + Sedoheptulose7-phosphate <=> ribose-5-phosphate + D-Xylulose5-phosphate | cytosol | 2.2.1.1 | JASUZV010000006_1_80 | -
D-ribose-5-phosphate aldose-ketose-isomerase | ribose-5-phosphate <=> D-Ribulose5-phosphate | cytosol | 5.3.1.6 | JASUZV010000003_1_47 | -
D-ribose-5-phosphate aldose-ketose-isomerase | alpha-D-Ribose 5-phosphate <=> D-Ribulose5-phosphate | cytosol | 5.3.1.6 | JASUZV010000003_1_47 | -
sedoheptulose-7-phosphate:D-glyceraldehyde-3-phosphate glycolaldehydetransferase | ribose-5-phosphate + Aminofructose 6-phosphate <=> Sedoheptulose7-phosphate + Iminoerythrose 4-phosphate | cytosol | 2.2.1.1 | JASUZV010000006_1_80 | -
D-Sedoheptulose-7-phosphate:thiamin diphosphate glycolaldehydetransferase | TPP + Sedoheptulose7-phosphate <=> ribose-5-phosphate + 2-(1,2-Dihydroxyethyl)-TPP | cytosol | 2.2.1.1 | JASUZV010000006_1_80 | -
D-xylulose-5-phosphate:thiamin diphosphate glycolaldehydetransferase | TPP + D-Xylulose5-phosphate <=> Glyceraldehyde3-phosphate + 2-(1,2-Dihydroxyethyl)-TPP | cytosol | 2.2.1.1 | JASUZV010000006_1_80 | -
Sedoheptulose-7-phosphate:D-glyceraldehyde-3-phosphate glycolaldehyde transferase | Glyceraldehyde3-phosphate + Sedoheptulose7-phosphate <=> D-Xylulose5-phosphate + alpha-D-Ribose 5-phosphate | cytosol | 2.2.1.1 | JASUZV010000006_1_80 | -
beta-D-Fructose 6-phosphate:D-glyceraldehyde-3-phosphate glycolaldehyde transferase | Glyceraldehyde3-phosphate + 6-O-phosphonato-beta-D-fructofuranose <=> D-Xylulose5-phosphate + D-Erythrose4-phosphate | cytosol | 2.2.1.1 | JASUZV010000006_1_80 | -
sedoheptulose-7-phosphate:D-glyceraldehyde-3-phosphate glycolaldehydetransferase | Aminofructose 6-phosphate + alpha-D-Ribose 5-phosphate <=> Sedoheptulose7-phosphate + Iminoerythrose 4-phosphate | cytosol | 2.2.1.1 | JASUZV010000006_1_80 | -
D-Sedoheptulose-7-phosphate:thiamin diphosphate glycolaldehydetransferase | TPP + Sedoheptulose7-phosphate <=> 2-(1,2-Dihydroxyethyl)-TPP + alpha-D-Ribose 5-phosphate | cytosol | 2.2.1.1 | JASUZV010000006_1_80 | -
diphosphate:beta-D-fructose-6-phosphate 1-phosphotransferase | PPi + 6-O-phosphonato-beta-D-fructofuranose => Phosphate + H+ + 1,6-di-O-phosphonato-beta-D-fructofuranose | cytosol | 2.7.1.90 | JASUZV010000012_1_24 | -
Ribulose Phosphate 3 Epimerase | L-ribulose-5-phosphate <=> L-Xylulose 5-phosphate | cytosol | 5.1.3.1 | JASUZV010000004_1_166 | -

Genes: JASUZV010000012_1_24, JASUZV010000003_1_47, JASUZV010000006_1_80, JASUZV010000009_1_113, JASUZV010000004_1_166

Subsystem: pentose phosphate pathway (non-oxidative branch) II